agita_genomic (mishakula-group/Dechloromonas_agitata_GSM): indole-3-acetate biosynthesis II
Organism: an organism or community that the file does not name
17 reactions and 2 genes.

reaction | equation | compartment | EC | gene rule | PMID
Acetamide amidohydrolase | H2O-c0 + Acetamide-c0 → NH3-c0 + Acetate-c0 | cytosol | 3.5.1.4 | NZ_KI912532_1_766202_764763 | -
L-Aspartate:2-oxoglutarate aminotransferase | 2-Oxoglutarate-c0 + L-Aspartate-c0 ⇌ L-Glutamate-c0 + Oxaloacetate-c0 | cytosol | 2.6.1.1, 2.6.1.57, 2.6.1.27 | NZ_KI912532_1_2686672_2685488 | -
L-Tryptophan:2-oxoglutarate aminotransferase | 2-Oxoglutarate-c0 + L-Tryptophan-c0 ⇌ L-Glutamate-c0 + Indolepyruvate-c0 | cytosol | 2.6.1.1, 2.6.1.57, 2.6.1.27 | NZ_KI912532_1_2686672_2685488 | -
L-Phenylalanine:2-oxoglutarate aminotransferase | 2-Oxoglutarate-c0 + L-Phenylalanine-c0 ⇌ L-Glutamate-c0 + Phenylpyruvate-c0 | cytosol | 2.6.1.57 | NZ_KI912532_1_2686672_2685488 | -
L-tyrosine:2-oxoglutarate aminotransferase | 2-Oxoglutarate-c0 + L-Tyrosine-c0 ⇌ L-Glutamate-c0 + p-hydroxyphenylpyruvate-c0 | cytosol | 2.6.1.57 | NZ_KI912532_1_2686672_2685488 | -
L-Cysteine:2-oxoglutarate aminotransferase | 2-Oxoglutarate-c0 + L-Cysteine-c0 ⇌ L-Glutamate-c0 + Mercaptopyruvate-c0 | cytosol | 2.6.1.1, 2.6.1.57, 2.6.1.27 | NZ_KI912532_1_2686672_2685488 | -
L-cysteate:2-oxoglutarate aminotransferase | 2-Oxoglutarate-c0 + L-Cysteate-c0 ⇌ L-Glutamate-c0 + 3-Sulfopyruvate-c0 | cytosol | 2.6.1.1, 2.6.1.57, 2.6.1.27 | NZ_KI912532_1_2686672_2685488 | -
3-Sulfino-L-alanine:2-oxoglutarate aminotransferase | 2-Oxoglutarate-c0 + 3-Sulfinoalanine-c0 ⇌ L-Glutamate-c0 + 3-Sulfinopyruvate | cytosol | 2.6.1.1, 2.6.1.57, 2.6.1.27 | NZ_KI912532_1_2686672_2685488 | -
5-Hydroxy-L-tryptophan:2-oxoglutarate aminotransferase | 2-Oxoglutarate-c0 + 5-Hydroxy-L-tryptophan ⇌ L-Glutamate-c0 + 5-Hydroxyindolepyruvate | cytosol | 2.6.1.1, 2.6.1.57, 2.6.1.27 | NZ_KI912532_1_2686672_2685488 | -
L-erythro-4-Hydroxyglutamate:2-oxoglutarate aminotransferase | 2-Oxoglutarate-c0 + L-erythro-4-Hydroxyglutamate-c0 ⇌ L-Glutamate-c0 + (2R)-2-hydroxy-4-oxopentanedioate | cytosol | 2.6.1.1, 2.6.1.57, 2.6.1.27 | NZ_KI912532_1_2686672_2685488 | -
2-phenylacetamide amidohydrolase | H2O-c0 + H+-c0 + 2-Phenylacetamide-c0 → NH3-c0 + PACT-c0 | cytosol | 3.5.1.4 | NZ_KI912532_1_766202_764763 | -
Indole-3-acetamide amidohydrolase | H2O-c0 + Indole-3-acetamide-c0 → NH3-c0 + Indoleacetate-c0 | cytosol | 3.5.1.4 | NZ_KI912532_1_766202_764763 | -
4-Guanidinobutanamide amidohydrolase | H2O-c0 + 4-Guanidinobutanamide-c0 → NH3-c0 + 4-Guanidinobutanoate-c0 | cytosol | 3.5.1.4 | NZ_KI912532_1_766202_764763 | -
R05551 | H2O-c0 + Acrylamide-c0 → NH3-c0 + Acrylate-c0 | cytosol | 3.5.1.4 | NZ_KI912532_1_766202_764763 | -
Acylamide aminohydrolase | H2O-c0 + Benzamide → NH3-c0 + Benzoate-c0 | cytosol | 3.5.1.4 | NZ_KI912532_1_766202_764763 | -
Monocarboxylic acid amide amidohydrolase | H2O-c0 + Monocarboxylic acid amide → NH3-c0 + Carboxylic acid-c0 | cytosol | 3.5.1.4 | NZ_KI912532_1_766202_764763 | -
Nicotinamidase | H2O-c0 + Nicotinamide-c0 → NH3-c0 + Niacin-c0 | cytosol | 3.5.1.4 | NZ_KI912532_1_766202_764763 | -

Genes: NZ_KI912532_1_766202_764763, NZ_KI912532_1_2686672_2685488